A KEGG organism pathway
Organism: Acinetobacter baumannii AYE (Prokaryotes > Bacteria > other Gammaproteobacteria > Acinetobacter)
Genes are placed on KEGG's reference pathway by orthology. The organism may not use every step.

Reaction sequence 1
(1) Anthranilate => Catechol. Anthranilate + Oxygen + NADH + H+ <=> Catechol + Ammonia + CO2 + NAD+ (R00823, EC 1.14.12.1). Catalysed by anthranilate 1,2-dioxygenase (deaminating, decarboxylating) large subunit: antA (ABAYE1896); anthranilate 1,2-dioxygenase (deaminating, decarboxylating) small subunit: antB (ABAYE1897); anthranilate 1,2-dioxygenase reductase component: antC (ABAYE1898). Alternatively: Anthranilate + Oxygen + NADPH + H+ <=> Catechol + Ammonia + CO2 + NADP+ (R00825, EC 1.14.12.1). Catalysed by anthranilate 1,2-dioxygenase (deaminating, decarboxylating) large subunit: antA; anthranilate 1,2-dioxygenase (deaminating, decarboxylating) small subunit: antB; anthranilate 1,2-dioxygenase reductase component: antC.

Further reactions
4-Hydroxy-3-methoxy-benzaldehyde => Vanillate. 4-Hydroxy-3-methoxy-benzaldehyde + NAD+ + H2O <=> Vanillate + NADH + H+ (R05699, EC 1.2.1.67). Catalysed by vanillin dehydrogenase: hcaB (ABAYE2629).
Vanillate => 3,4-Dihydroxybenzoate. Vanillate + Oxygen + NADH + H+ <=> 3,4-Dihydroxybenzoate + NAD+ + H2O + Formaldehyde (R05274, EC 1.14.13.82). Catalysed by vanillate monooxygenase: vanA (ABAYE2623); vanillate monooxygenase ferredoxin subunit: vanB (ABAYE2624).
Links Ferulate and Feruloyl-CoA. Ferulate + CoA + ATP <=> Feruloyl-CoA + Products of ATP breakdown (R05744, EC 6.2.1.34). Catalysed by trans-feruloyl-CoA synthase: hcaC (ABAYE2630).
Crotonoyl-CoA => (S)-3-Hydroxybutanoyl-CoA. (S)-3-Hydroxybutanoyl-CoA <=> Crotonoyl-CoA + H2O (R03026, EC 4.2.1.17). Catalysed by enoyl-CoA hydratase: dcaE (ABAYE2304), paaF (ABAYE2370), ABAYE3764.
Thiobenzamide => Thiobenzamide S-oxide. Thiobenzamide + Oxygen + NADPH + H+ <=> Thiobenzamide S-oxide + NADP+ + H2O (R07836, EC 1.14.13.-). Catalysed by monooxygenase: ABAYE0435, ABAYE1825.
Thiobenzamide S-oxide => Thiobenzamide S,S-dioxide. Thiobenzamide S-oxide + NADPH + H+ + Oxygen <=> Thiobenzamide S,S-dioxide + NADP+ + H2O (R07837, EC 1.14.13.-). Catalysed by monooxygenase: ABAYE0435, ABAYE1825.
Benzamide => Benzoate. Benzamide + H2O <=> Benzoate + Ammonia (R05590, EC 3.5.1.4). Catalysed by amidase: ABAYE1700.

Other genes on the map
hcaA (ABAYE2628): enoyl-CoA hydratase/lyase [K18383; EC 4.1.2.61]

Compounds on the reference map, across all species
Catechol; Anthranilate; Phenol; 4-Hydroxybenzoate; Benzoate; 2,3-Dihydroxybenzoate; 3,4-Dihydroxybenzoate; Benzaldehyde; Aniline; p-Benzoquinone; Benzoyl-CoA; Hydroquinone; 4-Aminobenzoate; 3-Hydroxyanthranilate; 4-Hydroxybenzaldehyde; 4-Hydroxy-3-methoxy-benzaldehyde; 4-Nitrophenol; Crotonoyl-CoA; 1,2,3-Trihydroxybenzene; (S)-3-Hydroxybutanoyl-CoA; Gallate; o-Methoxyphenol; (R)-Mandelate; (S)-Mandelate; 2-Aminophenol; alpha-Oxo-benzeneacetic acid; Phloroglucinol; 2-Maleylacetate; 4-Nitrocatechol; Anthraniloyl-CoA; 4-Hydroxyaniline; Hydroxylaminobenzene; Phenolic phosphate; Benzene-1,2,4-triol; 4-Hydroxybenzoyl-CoA; (S)-4-Hydroxymandelate; 4-Nitrophenyl phosphate; 4-Hydroxyphenylglyoxylate; 2-Pyrone-4,6-dicarboxylate; 2-Aminomuconate semialdehyde; (1E)-4-Oxobut-1-ene-1,2,4-tricarboxylate; 4-Carboxy-2-hydroxymuconate semialdehyde; 2-Amino-5-oxocyclohex-1-enecarbonyl-CoA; 3-O-Methylgallate; Benzoyl phosphate; Vanillyl alcohol; 4-Aminobenzenesulfonate; Terephthalate; Parathion; Aminoparathion; Paraoxon; Diethylthiophosphoric acid; Diethylphosphoric acid; Vanillate; 4-Carboxy-4'-sulfoazobenzene; 4-Sulfocatechol; 3-Sulfomuconate; 4-Sulfolactone; Dihydrophloroglucinol; Nitrobenzene; Nitrosobenzene; 2-Hydroxy-1,4-benzoquinone; (R)-Mandelamide; 1,4-Cyclohexanedione; Benzonitrile; Benzamide; Syringic acid; 3-Nitrophenol; 3-Hydroxyaminophenol; Aminohydroquinone; Phenylboronic acid; o-Nitrobenzoate; o-Hydroxylaminobenzoate; Cyclopropanecarboxylate; Cyclopropanecarboxyl-CoA; 3-Hydroxy-5-oxohexanoate; 3-Hydroxy-5-oxohexanoyl-CoA; Thiobenzamide; Thiobenzamide S-oxide; Thiobenzamide S,S-dioxide; 5-Carboxyvanillic acid; 4-Carboxy-2-hydroxy-6-methoxy-6-oxohexa-2,4-dienoate; 5,5'-Dehydrodivanillate; 2,2',3-Trihydroxy-3'-methoxy-5,5'-dicarboxybiphenyl; 4-[2-(5-Carboxy-2-hydroxy-3-methoxyphenyl)-2-oxoethylidene]-2-hydroxy-2-pentenedioate; 4-Aminocatechol

The pathway described above: Aminobenzoate degradation - Acinetobacter baumannii AYE
KEGG pathway aby00627
Class: Metabolism > Xenobiotics biodegradation and metabolism

Modules complete in this genome
Anthranilate degradation, anthranilate => catechol (M00637)

Related pathways
Chlorocyclohexane and chlorobenzene degradation; Benzoate degradation; Tryptophan metabolism
